One subsystem of F_nucleatum_subsp_nucleatum (behzadk/ParaGEM), a genome-scale metabolic model of an organism or community that the file does not name: 114 reactions and 14 genes.
The model file names no subsystems; reactions are grouped by the subsystem or pathway that their identifiers have in BiGG, VMH, KEGG or MetaCyc, so a group may be only a fragment of its pathway.

1. Acyl-(acyl carrier protein):phosphate acyltransferase (C12:0)
   Dodecanoyl-ACP (n-C12:0ACP) + H+ + Phosphate -> Acyl carrier protein + Dodecanoly-phosphate (n-C12:0)  (cytosol)
   Genes: AAL94353_1

2. Acyl-phosphate:glycerol-3-phosphate acyltransferase (C12:0)
   Dodecanoly-phosphate (n-C12:0) + Glycerol 3-phosphate -> 1-dodecanoyl-sn-glycerol 3-phosphate + H+ + Phosphate  (cytosol)
   Genes: AAL94733_1

3. 1-tetradecanoyl-sn-glycerol 3-phosphate O-acyltransferase (n-C12:0), EC 2.3.1.51
   1-dodecanoyl-sn-glycerol 3-phosphate + Dodecanoyl-ACP (n-C12:0ACP) -> Acyl carrier protein + 1,2-didodecanoyl-sn-glycerol 3-phosphate  (cytosol)

4. CDP-diacylglycerol synthetase (n-C12:0), EC 2.7.7.41
   CTP + H+ + 1,2-didodecanoyl-sn-glycerol 3-phosphate -> CDP-1,2-didodecanoylglycerol + Diphosphate  (cytosol)
   Genes: AAL95207_1 or AAL95504_1

5. Phosphatidylglycerol synthase (n-C12:0), EC 2.7.8.5
   CDP-1,2-didodecanoylglycerol + Glycerol 3-phosphate -> CMP + H+ + Phosphatidylglycerophosphate (didodecanoyl, n-C12:0)  (cytosol)
   Genes: AAL93824_1

6. Phosphatidylglycerol phosphate phosphatase (n-C14:0), EC 3.1.3.27
   H2O + Phosphatidylglycerophosphate (didodecanoyl, n-C12:0) -> Phosphatidylglycerol (didodecanoyl, n-C12:0) + Phosphate  (cytosol)
   Genes: AAL94029_1

7. Phosphatidylserine syntase (n-C12:0), EC 2.7.8.8
   CDP-1,2-didodecanoylglycerol + L-Serine -> CMP + H+ + Phosphatidylserine (didodecanoyl, n-C12:0)  (cytosol)
   Genes: AAL95187_1

8. Phosphatidylserine decarboxylase (n-C12:0), EC 4.1.1.65
   H+ + Phosphatidylserine (didodecanoyl, n-C12:0) -> CO2 + Phosphatidylethanolamine (didodecanoyl, n-C12:0)  (cytosol)
   Genes: AAL94551_1

9. Acyl-(acyl carrier protein):phosphate acyltransferase (C14:0)
   H+ + Myristoyl-ACP (n-C14:0ACP) + Phosphate -> Acyl carrier protein + Tetradecanoyl-phosphate (n-C14:0)  (cytosol)
   Genes: AAL94353_1

10. Acyl-phosphate:glycerol-3-phosphate acyltransferase (C14:0)
   Glycerol 3-phosphate + Tetradecanoyl-phosphate (n-C14:0) -> 1-tetradecanoyl-sn-glycerol 3-phosphate + H+ + Phosphate  (cytosol)
   Genes: AAL94733_1

11. 1-tetradecanoyl-sn-glycerol 3-phosphate O-acyltransferase (n-C14:0), EC 2.3.1.51
   1-tetradecanoyl-sn-glycerol 3-phosphate + Myristoyl-ACP (n-C14:0ACP) -> Acyl carrier protein + 1,2-ditetradecanoyl-sn-glycerol 3-phosphate  (cytosol)

12. CDP-diacylglycerol synthetase (n-C14:0), EC 2.7.7.41
   CTP + H+ + 1,2-ditetradecanoyl-sn-glycerol 3-phosphate -> CDP-1,2-ditetradecanoylglycerol + Diphosphate  (cytosol)
   Genes: AAL95207_1 or AAL95504_1

13. Phosphatidylglycerol synthase (n-C14:0)
   CDP-1,2-ditetradecanoylglycerol + Glycerol 3-phosphate -> CMP + H+ + Phosphatidylglycerophosphate (ditetradecanoyl, n-C14:0)  (cytosol)
   Genes: AAL93824_1

14. Phosphatidylglycerol phosphate phosphatase (n-C14:0)
   H2O + Phosphatidylglycerophosphate (ditetradecanoyl, n-C14:0) -> Phosphatidylglycerol (ditetradecanoyl, n-C14:0) + Phosphate  (cytosol)
   Genes: AAL94029_1

15. Phosphatidylserine syntase (n-C14:0)
   CDP-1,2-ditetradecanoylglycerol + L-Serine -> CMP + H+ + Phosphatidylserine (ditetradecanoyl, n-C14:0)  (cytosol)
   Genes: AAL95187_1

16. Phosphatidylserine decarboxylase (n-C14:0)
   H+ + Phosphatidylserine (ditetradecanoyl, n-C14:0) -> CO2 + Phosphatidylethanolamine (ditetradecanoyl, n-C14:0)  (cytosol)
   Genes: AAL94551_1

17. Acyl-(acyl carrier protein):phosphate acyltransferase (C14:1)
   H+ + Phosphate + Cis-tetradec-7-enoyl-[acyl-carrier protein] (n-C14:1) -> Acyl carrier protein + Tetradecanoyl-phosphate (n-C14:1)  (cytosol)
   Genes: AAL94353_1

18. Acyl-phosphate:glycerol-3-phosphate acyltransferase (C14:1)
   Glycerol 3-phosphate + Tetradecanoyl-phosphate (n-C14:1) -> 1-tetradec-7-enoyl-sn-glycerol 3-phosphate + H+ + Phosphate  (cytosol)
   Genes: AAL94733_1

19. 1-tetradec-7-enoyl-sn-glycerol 3-phosphate O-acyltransferase (n-C14:1), EC 2.3.1.51
   1-tetradec-7-enoyl-sn-glycerol 3-phosphate + Cis-tetradec-7-enoyl-[acyl-carrier protein] (n-C14:1) -> Acyl carrier protein + 1,2-ditetradec-7-enoyl-sn-glycerol 3-phosphate  (cytosol)

20. CDP-diacylglycerol synthetase (n-C14:1), EC 2.7.7.41
   CTP + H+ + 1,2-ditetradec-7-enoyl-sn-glycerol 3-phosphate -> CDP-1,2-ditetradec-7-enoylglycerol + Diphosphate  (cytosol)
   Genes: AAL95504_1

21. Phosphatidylglycerol synthase (n-C14:1)
   CDP-1,2-ditetradec-7-enoylglycerol + Glycerol 3-phosphate -> CMP + H+ + Phosphatidylglycerophosphate (ditetradec-7-enoyl, n-C14:1)  (cytosol)

22. Phosphatidylglycerol phosphate phosphatase (n-C14:1)
   H2O + Phosphatidylglycerophosphate (ditetradec-7-enoyl, n-C14:1) -> Phosphatidylglycerol (ditetradec-7-enoyl, n-C14:1) + Phosphate  (cytosol)
   Genes: AAL94029_1

23. Acyl-(acyl carrier protein):phosphate acyltransferase (C16:0)
   H+ + Palmitoyl-ACP (n-C16:0ACP) + Phosphate -> Acyl carrier protein + Hexadecanoyl-phosphate (n-C16:0)  (cytosol)
   Genes: AAL94353_1

24. Acyl-phosphate:glycerol-3-phosphate acyltransferase (C16:0)
   Glycerol 3-phosphate + Hexadecanoyl-phosphate (n-C16:0) -> 1-hexadecanoyl-sn-glycerol 3-phosphate + H+ + Phosphate  (cytosol)
   Genes: AAL94733_1

25. 1-hexadecanoyl-sn-glycerol 3-phosphate O-acyltransferase (n-C16:0), EC 2.3.1.51
   1-hexadecanoyl-sn-glycerol 3-phosphate + Palmitoyl-ACP (n-C16:0ACP) -> Acyl carrier protein + 1,2-dihexadecanoyl-sn-glycerol 3-phosphate  (cytosol)

26. CDP-diacylglycerol synthetase (n-C16:0), EC 2.7.7.41
   CTP + H+ + 1,2-dihexadecanoyl-sn-glycerol 3-phosphate -> CDP-1,2-dihexadecanoylglycerol + Diphosphate  (cytosol)
   Genes: AAL95207_1 or AAL95504_1

27. Phosphatidylglycerol synthase (n-C16:0), EC 2.7.8.5
   CDP-1,2-dihexadecanoylglycerol + Glycerol 3-phosphate -> CMP + H+ + Phosphatidylglycerophosphate (dihexadecanoyl, n-C16:0)  (cytosol)
   Genes: AAL93824_1

28. Phosphatidylglycerol phosphate phosphatase (n-C16:0), EC 3.1.3.27
   H2O + Phosphatidylglycerophosphate (dihexadecanoyl, n-C16:0) -> Phosphatidylglycerol (dihexadecanoyl, n-C16:0) + Phosphate  (cytosol)
   Genes: AAL94029_1

29. Phosphatidylserine syntase (n-C16:0), EC 2.7.8.8
   CDP-1,2-dihexadecanoylglycerol + L-Serine -> CMP + H+ + Phosphatidylserine (dihexadecanoyl, n-C16:0)  (cytosol)
   Genes: AAL95187_1

30. Phosphatidylserine decarboxylase (n-C16:0), EC 4.1.1.65
   H+ + Phosphatidylserine (dihexadecanoyl, n-C16:0) -> CO2 + Phosphatidylethanolamine (dihexadecanoyl, n-C16:0)  (cytosol)
   Genes: AAL94551_1

31. Acyl-(acyl carrier protein):phosphate acyltransferase (C16:1)
   H+ + Cis-hexadec-9-enoyl-[acyl-carrier protein] (n-C16:1) + Phosphate -> Acyl carrier protein + Hexadecanoyl-phosphate (n-C16:1)  (cytosol)
   Genes: AAL94353_1

32. Acyl-phosphate:glycerol-3-phosphate acyltransferase (C16:1)
   Glycerol 3-phosphate + Hexadecanoyl-phosphate (n-C16:1) -> 1-hexadec-9-enoyl-sn-glycerol 3-phosphate + H+ + Phosphate  (cytosol)
   Genes: AAL94733_1

33. 1-hexadec-7-enoyl-sn-glycerol 3-phosphate O-acyltransferase (n-C16:1), EC 2.3.1.51
   1-hexadec-9-enoyl-sn-glycerol 3-phosphate + Cis-hexadec-9-enoyl-[acyl-carrier protein] (n-C16:1) -> Acyl carrier protein + 1,2-dihexadec-9-enoyl-sn-glycerol 3-phosphate  (cytosol)

34. CDP-diacylglycerol synthetase (n-C16:1), EC 2.7.7.41
   CTP + H+ + 1,2-dihexadec-9-enoyl-sn-glycerol 3-phosphate -> CDP-1,2-dihexadec-9-enoylglycerol + Diphosphate  (cytosol)
   Genes: AAL95207_1 or AAL95504_1

35. Phosphatidylglycerol synthase (n-C16:1), EC 2.7.8.5
   CDP-1,2-dihexadec-9-enoylglycerol + Glycerol 3-phosphate -> CMP + H+ + Phosphatidylglycerophosphate (dihexadec-9-enoyl, n-C16:1)  (cytosol)
   Genes: AAL93824_1

36. Phosphatidylglycerol phosphate phosphatase (n-C16:1), EC 3.1.3.27
   H2O + Phosphatidylglycerophosphate (dihexadec-9-enoyl, n-C16:1) -> Phosphatidylglycerol (dihexadec-9-enoyl, n-C16:1) + Phosphate  (cytosol)
   Genes: AAL94029_1

37. Phosphatidylserine syntase (n-C16:1), EC 2.7.8.8
   CDP-1,2-dihexadec-9-enoylglycerol + L-Serine -> CMP + H+ + Phosphatidylserine (dihexadec-9-enoyl, n-C16:1)  (cytosol)
   Genes: AAL95187_1

38. Phosphatidylserine decarboxylase (n-C16:1), EC 4.1.1.65
   H+ + Phosphatidylserine (dihexadec-9-enoyl, n-C16:1) -> CO2 + Phosphatidylethanolamine (dihexadec-9enoyl, n-C16:1)  (cytosol)
   Genes: AAL94551_1

39. Acyl-(acyl carrier protein):phosphate acyltransferase (C18:0)
   H+ + Octadecanoyl-ACP (n-C18:0ACP) + Phosphate -> Acyl carrier protein + Octadecanoyl-phosphate (n-C18:0)  (cytosol)
   Genes: AAL94353_1

40. Acyl-phosphate:glycerol-3-phosphate acyltransferase (C18:0)
   Glycerol 3-phosphate + Octadecanoyl-phosphate (n-C18:0) -> 1-octadecanoyl-sn-glycerol 3-phosphate + H+ + Phosphate  (cytosol)
   Genes: AAL94733_1

41. 1-octadecanoyl-sn-glycerol 3-phosphate O-acyltransferase (n-C18:0), EC 2.3.1.51
   1-octadecanoyl-sn-glycerol 3-phosphate + Octadecanoyl-ACP (n-C18:0ACP) -> Acyl carrier protein + 1,2-dioctadecanoyl-sn-glycerol 3-phosphate  (cytosol)

42. CDP-diacylglycerol synthetase (n-C18:0), EC 2.7.7.41
   CTP + H+ + 1,2-dioctadecanoyl-sn-glycerol 3-phosphate -> CDP-1,2-dioctadecanoylglycerol + Diphosphate  (cytosol)
   Genes: AAL95207_1 or AAL95504_1

43. Phosphatidylglycerol synthase (n-C18:0), EC 2.7.8.5
   CDP-1,2-dioctadecanoylglycerol + Glycerol 3-phosphate -> CMP + H+ + Phosphatidylglycerophosphate (dioctadecanoyl, n-C18:0)  (cytosol)
   Genes: AAL93824_1

44. Phosphatidylglycerol phosphate phosphatase (n-C18:0), EC 3.1.3.27
   H2O + Phosphatidylglycerophosphate (dioctadecanoyl, n-C18:0) -> Phosphatidylglycerol (dioctadecanoyl, n-C18:0) + Phosphate  (cytosol)
   Genes: AAL94029_1

45. Phosphatidylserine syntase (n-C18:0), EC 2.7.8.8
   CDP-1,2-dioctadecanoylglycerol + L-Serine -> CMP + H+ + Phosphatidylserine (dioctadecanoyl, n-C18:0)  (cytosol)
   Genes: AAL95187_1

46. Phosphatidylserine decarboxylase (n-C18:0), EC 4.1.1.65
   H+ + Phosphatidylserine (dioctadecanoyl, n-C18:0) -> CO2 + Phosphatidylethanolamine (dioctadecanoyl, n-C18:0)  (cytosol)
   Genes: AAL94551_1

47. Acyl-(acyl carrier protein):phosphate acyltransferase (C18:1)
   H+ + Cis-octadec-11-enoyl-[acyl-carrier protein] (n-C18:1) + Phosphate -> Acyl carrier protein + Octadecanoyl-phosphate (n-C18:1)  (cytosol)
   Genes: AAL94353_1

48. Acyl-phosphate:glycerol-3-phosphate acyltransferase (C18:1)
   Glycerol 3-phosphate + Octadecanoyl-phosphate (n-C18:1) -> 1-octadec-11-enoyl-sn-glycerol 3-phosphate + H+ + Phosphate  (cytosol)
   Genes: AAL94733_1

49. 1-octadec-7-enoyl-sn-glycerol 3-phosphate O-acyltransferase (n-C18:1), EC 2.3.1.51
   1-octadec-11-enoyl-sn-glycerol 3-phosphate + Cis-octadec-11-enoyl-[acyl-carrier protein] (n-C18:1) -> Acyl carrier protein + 1,2-dioctadec-11-enoyl-sn-glycerol 3-phosphate  (cytosol)

50. CDP-diacylglycerol synthetase (n-C18:1), EC 2.7.7.41
   CTP + H+ + 1,2-dioctadec-11-enoyl-sn-glycerol 3-phosphate -> CDP-1,2-dioctadec-11-enoylglycerol + Diphosphate  (cytosol)
   Genes: AAL95207_1 or AAL95504_1

51. Phosphatidylglycerol synthase (n-C18:1), EC 2.7.8.5
   CDP-1,2-dioctadec-11-enoylglycerol + Glycerol 3-phosphate -> CMP + H+ + Phosphatidylglycerophosphate (dioctadec-11-enoyl, n-C18:1)  (cytosol)
   Genes: AAL93824_1

52. Phosphatidylglycerol phosphate phosphatase (n-C18:1), EC 3.1.3.27
   H2O + Phosphatidylglycerophosphate (dioctadec-11-enoyl, n-C18:1) -> Phosphatidylglycerol (dioctadec-11-enoyl, n-C18:1) + Phosphate  (cytosol)
   Genes: AAL94029_1

53. Phosphatidylserine syntase (n-C18:1), EC 2.7.8.8
   CDP-1,2-dioctadec-11-enoylglycerol + L-Serine -> CMP + H+ + Phosphatidylserine (dioctadec-11-enoyl, n-C18:1)  (cytosol)
   Genes: AAL95187_1

54. Phosphatidylserine decarboxylase (n-C18:1), EC 4.1.1.65
   H+ + Phosphatidylserine (dioctadec-11-enoyl, n-C18:1) -> CO2 + Phosphatidylethanolamine (dioctadec-11-enoyl, n-C18:1)  (cytosol)
   Genes: AAL94551_1

55. Glycerophosphodiester phosphodiesterase (Glycerophosphocholine), EC 3.1.4.46
   Sn-Glycero-3-phosphocholine + H2O -> Choline + Glycerol 3-phosphate + H+  (cytosol)
   Genes: AAL93990_1 or AAL94007_1 or AAL94384_1

56. Glycerol-3-phosphate acyltransferase (C12:0), EC 2.3.1.15
   Dodecanoyl-ACP (n-C12:0ACP) + Glycerol 3-phosphate -> 1-dodecanoyl-sn-glycerol 3-phosphate + Acyl carrier protein  (cytosol)
   Genes: AAL94353_1

57. Glycerol-3-phosphate acyltransferase (C14:0), EC 2.3.1.15
   Glycerol 3-phosphate + Myristoyl-ACP (n-C14:0ACP) -> 1-tetradecanoyl-sn-glycerol 3-phosphate + Acyl carrier protein  (cytosol)
   Genes: AAL94353_1

58. Glycerol-3-phosphate acyltransferase (C16:0), EC 2.3.1.15
   Glycerol 3-phosphate + Palmitoyl-ACP (n-C16:0ACP) -> 1-hexadecanoyl-sn-glycerol 3-phosphate + Acyl carrier protein  (cytosol)
   Genes: AAL94353_1

59. Glycerol-3-phosphate acyltransferase (C16:1), EC 2.3.1.15
   Glycerol 3-phosphate + Cis-hexadec-9-enoyl-[acyl-carrier protein] (n-C16:1) -> 1-hexadec-9-enoyl-sn-glycerol 3-phosphate + Acyl carrier protein  (cytosol)
   Genes: AAL94353_1

60. Glycerol-3-phosphate acyltransferase (C18:0), EC 2.3.1.15
   Glycerol 3-phosphate + Octadecanoyl-ACP (n-C18:0ACP) -> 1-octadecanoyl-sn-glycerol 3-phosphate + Acyl carrier protein  (cytosol)
   Genes: AAL94353_1

61. Glycerol-3-phosphate acyltransferase (C18:1), EC 2.3.1.15
   Glycerol 3-phosphate + Cis-octadec-11-enoyl-[acyl-carrier protein] (n-C18:1) -> 1-octadec-11-enoyl-sn-glycerol 3-phosphate + Acyl carrier protein  (cytosol)
   Genes: AAL94353_1

62. Glycerol-3-phosphate dehydrogenase (NAD), EC 1.1.1.94
   Glycerol 3-phosphate + NAD+ <-> Dihydroxyacetone phosphate + H+ + NADH  (cytosol)
   Genes: AAL94389_1 or AAL95102_1

63. Glycerophosphodiester phosphodiesterase (Glycerophosphocholine), EC 3.1.4.46
   Sn-Glycero-3-phosphocholine + H2O -> Choline + Glycerol 3-phosphate + H+  (periplasm)
   Genes: AAL94007_1

64. Glycerophosphodiester phosphodiesterase (Glycerophosphoserine), EC 3.1.4.46
   Glycerophosphoserine + H2O -> Glycerol 3-phosphate + H+ + L-Serine  (cytosol)
   Genes: AAL94007_1

65. Glycerophosphodiester phosphodiesterase (Glycerophosphoserine), EC 3.1.4.46
   Glycerophosphoserine + H2O -> Glycerol 3-phosphate + H+ + L-Serine  (periplasm)
   Genes: AAL94007_1

66. Glycerophosphodiester phosphodiesterase (Glycerophosphoglycerol), EC 3.1.4.46
   Glycerophosphoglycerol + H2O -> Glycerol + Glycerol 3-phosphate + H+  (periplasm)
   Genes: AAL94007_1

67. Glycerophosphodiester phosphodiesterase (Glycerophosphoinositol), EC 3.1.4.44
   Sn-Glycero-3-phospho-1-inositol + H2O -> Glycerol 3-phosphate + H+ + Myo-Inositol  (cytosol)
   Genes: AAL94007_1

68. Glycerophosphodiester phosphodiesterase (Glycerophosphoinositol), EC 3.1.4.44
   Sn-Glycero-3-phospho-1-inositol + H2O -> Glycerol 3-phosphate + H+ + Myo-Inositol  (periplasm)
   Genes: AAL94007_1

69. Lysophospholipase L2 (2-acylglycerophosphoethanolamine, n-C12:0)
   2-Acyl-sn-glycero-3-phosphoethanolamine (n-C12:0) + H2O -> Dodecanoate (n-C12:0) + Sn-Glycero-3-phosphoethanolamine + H+  (cytosol)

70. 2-acyl-glycerophospho-ethanolamine acyltransferase (n-C12:0)
   2-Acyl-sn-glycero-3-phosphoethanolamine (n-C12:0) + ATP + Dodecanoate (n-C12:0) -> AMP + Phosphatidylethanolamine (didodecanoyl, n-C12:0) + Diphosphate  (cytosol)
   Genes: AAL95063_1

71. 2-acyl-glycerophospho-glycerol acyltransferase (n-C12:0)
   2-Acyl-sn-glycero-3-phosphoglycerol (n-C12:0) + ATP + Dodecanoate (n-C12:0) -> AMP + Phosphatidylglycerol (didodecanoyl, n-C12:0) + Diphosphate  (cytosol)
   Genes: AAL95063_1

72. Glycerophosphodiester phosphodiesterase (Glycerophosphoethanolamine), EC 3.1.4.46
   Sn-Glycero-3-phosphoethanolamine + H2O -> Ethanolamine + Glycerol 3-phosphate + H+  (cytosol)
   Genes: AAL93990_1 or AAL94007_1

73. Lysophospholipase L2 (2-acylglycerophosphoethanolamine, n-C14:0)
   2-Acyl-sn-glycero-3-phosphoethanolamine (n-C14:0) + H2O -> Sn-Glycero-3-phosphoethanolamine + H+ + Tetradecanoate (n-C14:0)  (cytosol)

74. 2-acyl-glycerophospho-ethanolamine acyltransferase (n-C14:0)
   2-Acyl-sn-glycero-3-phosphoethanolamine (n-C14:0) + ATP + Tetradecanoate (n-C14:0) -> AMP + Phosphatidylethanolamine (ditetradecanoyl, n-C14:0) + Diphosphate  (cytosol)
   Genes: AAL95063_1

75. 2-acyl-glycerophospho-glycerol acyltransferase (n-C14:0)
   2-Acyl-sn-glycero-3-phosphoglycerol (n-C14:0) + ATP + Tetradecanoate (n-C14:0) -> AMP + Phosphatidylglycerol (ditetradecanoyl, n-C14:0) + Diphosphate  (cytosol)
   Genes: AAL95063_1

76. Lysophospholipase L2 (2-acylglycerophosphoethanolamine, n-C18:1)
   2-Acyl-sn-glycero-3-phosphoethanolamine (n-C18:1) + H2O -> Sn-Glycero-3-phosphoethanolamine + H+ + Octadecenoate (n-C18:1)  (cytosol)

77. 2-acyl-glycerophospho-ethanolamine acyltransferase (n-C18:1)
   2-Acyl-sn-glycero-3-phosphoethanolamine (n-C18:1) + ATP + Octadecenoate (n-C18:1) -> AMP + Phosphatidylethanolamine (dioctadec-11-enoyl, n-C18:1) + Diphosphate  (cytosol)
   Genes: AAL95063_1

78. 2-acyl-glycerophospho-glycerol acyltransferase (n-C18:1)
   2-Acyl-sn-glycero-3-phosphoglycerol (n-C18:1) + ATP + Octadecenoate (n-C18:1) -> AMP + Phosphatidylglycerol (dioctadec-11-enoyl, n-C18:1) + Diphosphate  (cytosol)
   Genes: AAL95063_1

79. Lysophospholipase L2 (2-acylglycerophosphoglycerol, n-C12:0)
   2-Acyl-sn-glycero-3-phosphoglycerol (n-C12:0) + H2O -> Dodecanoate (n-C12:0) + Glycerophosphoglycerol + H+  (cytosol)

80. Glycerophosphodiester phosphodiesterase (Glycerophosphoglycerol), EC 3.1.4.46
   Glycerophosphoglycerol + H2O -> Glycerol + Glycerol 3-phosphate + H+  (cytosol)
   Genes: AAL93990_1 or AAL94007_1

81. Lysophospholipase L2 (2-acylglycerophosphoglycerol, n-C14:0)
   2-Acyl-sn-glycero-3-phosphoglycerol (n-C14:0) + H2O -> Glycerophosphoglycerol + H+ + Tetradecanoate (n-C14:0)  (cytosol)

82. Lysophospholipase L2 (2-acylglycerophosphoglycerol, n-C14:1)
   2-Acyl-sn-glycero-3-phosphoglycerol (n-C14:1) + H2O -> Glycerophosphoglycerol + H+ + Tetradecenoate (n-C14:1)  (cytosol)

83. 2-acyl-glycerophospho-ethanolamine acyltransferase (n-C14:1)
   2-Acyl-sn-glycero-3-phosphoethanolamine (n-C14:1) + ATP + Tetradecenoate (n-C14:1) -> AMP + Phosphatidylethanolamine (ditetradec-7-enoyl, n-C14:1) + Diphosphate  (cytosol)
   Genes: AAL95063_1

84. 2-acyl-glycerophospho-glycerol acyltransferase (n-C14:1)
   2-Acyl-sn-glycero-3-phosphoglycerol (n-C14:1) + ATP + Tetradecenoate (n-C14:1) -> AMP + Phosphatidylglycerol (ditetradec-7-enoyl, n-C14:1) + Diphosphate  (cytosol)
   Genes: AAL95063_1

85. Lysophospholipase L2 (2-acylglycerophosphoglycerol, n-C16:0)
   2-Acyl-sn-glycero-3-phosphoglycerol (n-C16:0) + H2O -> Glycerophosphoglycerol + H+ + Hexadecanoate (n-C16:0)  (cytosol)

86. 2-acyl-glycerophospho-ethanolamine acyltransferase (n-C16:0), EC 2.3.1.40
   2-Acyl-sn-glycero-3-phosphoethanolamine (n-C16:0) + ATP + Hexadecanoate (n-C16:0) -> AMP + Phosphatidylethanolamine (dihexadecanoyl, n-C16:0) + Diphosphate  (cytosol)
   Genes: AAL95063_1

87. 2-acyl-glycerophospho-glycerol acyltransferase (n-C16:0)
   2-Acyl-sn-glycero-3-phosphoglycerol (n-C16:0) + ATP + Hexadecanoate (n-C16:0) -> AMP + Phosphatidylglycerol (dihexadecanoyl, n-C16:0) + Diphosphate  (cytosol)
   Genes: AAL95063_1

88. Lysophospholipase L2 (2-acylglycerophosphoglycerol, n-C16:1)
   2-Acyl-sn-glycero-3-phosphoglycerol (n-C16:1) + H2O -> Glycerophosphoglycerol + H+ + Hexadecenoate (n-C16:1)  (cytosol)

89. 2-acyl-glycerophospho-glycerol acyltransferase (n-C16:1)
   2-Acyl-sn-glycero-3-phosphoglycerol (n-C16:1) + ATP + Hexadecenoate (n-C16:1) -> AMP + Phosphatidylglycerol (dihexadec-9-enoyl, n-C16:1) + Diphosphate  (cytosol)
   Genes: AAL95063_1

90. Lysophospholipase L2 (2-acylglycerophosphoglycerol, n-C18:0)
   2-Acyl-sn-glycero-3-phosphoglycerol (n-C18:0) + H2O -> Glycerophosphoglycerol + H+ + Octadecanoate (n-C18:0)  (cytosol)

91. 2-acyl-glycerophospho-ethanolamine acyltransferase (n-C18:0), EC 2.3.1.40
   2-Acyl-sn-glycero-3-phosphoethanolamine (n-C18:0) + ATP + Octadecanoate (n-C18:0) -> AMP + Phosphatidylethanolamine (dioctadecanoyl, n-C18:0) + Diphosphate  (cytosol)
   Genes: AAL95063_1

92. Lysophospholipase L2 (2-acylglycerophosphoglycerol, n-C18:1)
   2-Acyl-sn-glycero-3-phosphoglycerol (n-C18:1) + H2O -> Glycerophosphoglycerol + H+ + Octadecenoate (n-C18:1)  (cytosol)

93. Phosphatidylglycerol phosphate phosphatase (periplasm, n-C14:0), EC 3.1.3.27
   H2O + Phosphatidylglycerophosphate (didodecanoyl, n-C12:0) -> Phosphatidylglycerol (didodecanoyl, n-C12:0) + Phosphate  (periplasm)
   Genes: AAL94029_1

94. Phospholipase A1 (phosphatidylglycerol, n-C12:0) (periplasm)
   H2O + Phosphatidylglycerol (didodecanoyl, n-C12:0) -> 2-Acyl-sn-glycero-3-phosphoglycerol (n-C12:0) + Dodecanoate (n-C12:0) + H+  (periplasm)

95. Phosphatidylglycerol phosphate phosphatase (periplasm, n-C14:0)
   H2O + Phosphatidylglycerophosphate (ditetradecanoyl, n-C14:0) -> Phosphatidylglycerol (ditetradecanoyl, n-C14:0) + Phosphate  (periplasm)
   Genes: AAL94029_1

96. Phospholipase A1 (phosphatidylglycerol, n-C14:0) (periplasm)
   H2O + Phosphatidylglycerol (ditetradecanoyl, n-C14:0) -> 2-Acyl-sn-glycero-3-phosphoglycerol (n-C14:0) + H+ + Tetradecanoate (n-C14:0)  (periplasm)

97. Phosphatidylglycerol phosphate phosphatase (periplasm, n-C14:1)
   H2O + Phosphatidylglycerophosphate (ditetradec-7-enoyl, n-C14:1) -> Phosphatidylglycerol (ditetradec-7-enoyl, n-C14:1) + Phosphate  (periplasm)
   Genes: AAL94029_1

98. Phospholipase A1 (phosphatidylglycerol, n-C14:1) (periplasm)
   H2O + Phosphatidylglycerol (ditetradec-7-enoyl, n-C14:1) -> 2-Acyl-sn-glycero-3-phosphoglycerol (n-C14:1) + H+ + Tetradecenoate (n-C14:1)  (periplasm)

99. Phosphatidylglycerol phosphate phosphatase (periplasm, n-C16:0), EC 3.1.3.27
   H2O + Phosphatidylglycerophosphate (dihexadecanoyl, n-C16:0) -> Phosphatidylglycerol (dihexadecanoyl, n-C16:0) + Phosphate  (periplasm)
   Genes: AAL94029_1

100. Phospholipase A1 (phosphatidylglycerol, n-C16:0) (periplasm)
   H2O + Phosphatidylglycerol (dihexadecanoyl, n-C16:0) -> 2-Acyl-sn-glycero-3-phosphoglycerol (n-C16:0) + H+ + Hexadecanoate (n-C16:0)  (periplasm)

101. Phosphatidylglycerol phosphate phosphatase (periplasm, n-C16:1), EC 3.1.3.27
   H2O + Phosphatidylglycerophosphate (dihexadec-9-enoyl, n-C16:1) -> Phosphatidylglycerol (dihexadec-9-enoyl, n-C16:1) + Phosphate  (periplasm)
   Genes: AAL94029_1

102. Phospholipase A1 (phosphatidylglycerol, n-C16:1) (periplasm)
   H2O + Phosphatidylglycerol (dihexadec-9-enoyl, n-C16:1) -> 2-Acyl-sn-glycero-3-phosphoglycerol (n-C16:1) + H+ + Hexadecenoate (n-C16:1)  (periplasm)

103. Phosphatidylglycerol phosphate phosphatase (periplasm, n-C18:0), EC 3.1.3.27
   H2O + Phosphatidylglycerophosphate (dioctadecanoyl, n-C18:0) -> Phosphatidylglycerol (dioctadecanoyl, n-C18:0) + Phosphate  (periplasm)
   Genes: AAL94029_1

104. Phospholipase A1 (phosphatidylglycerol, n-C18:0) (periplasm)
   H2O + Phosphatidylglycerol (dioctadecanoyl, n-C18:0) -> 2-Acyl-sn-glycero-3-phosphoglycerol (n-C18:0) + H+ + Octadecanoate (n-C18:0)  (periplasm)

105. Phosphatidylglycerol phosphate phosphatase (periplasm, n-C18:1), EC 3.1.3.27
   H2O + Phosphatidylglycerophosphate (dioctadec-11-enoyl, n-C18:1) -> Phosphatidylglycerol (dioctadec-11-enoyl, n-C18:1) + Phosphate  (periplasm)
   Genes: AAL94029_1

106. Phospholipase A1 (phosphatidylglycerol, n-C18:1) (periplasm)
   H2O + Phosphatidylglycerol (dioctadec-11-enoyl, n-C18:1) -> 2-Acyl-sn-glycero-3-phosphoglycerol (n-C18:1) + H+ + Octadecenoate (n-C18:1)  (periplasm)

107. Phospholipase A1 (phosphatidylethanolamine, n-C12:0) (periplasm)
   H2O + Phosphatidylethanolamine (didodecanoyl, n-C12:0) -> 2-Acyl-sn-glycero-3-phosphoethanolamine (n-C12:0) + Dodecanoate (n-C12:0) + H+  (periplasm)

108. Phospholipase A1 (phosphatidylethanolamine, n-C14:0) (periplasm)
   H2O + Phosphatidylethanolamine (ditetradecanoyl, n-C14:0) -> 2-Acyl-sn-glycero-3-phosphoethanolamine (n-C14:0) + H+ + Tetradecanoate (n-C14:0)  (periplasm)

109. Phospholipase A1 (phosphatidylethanolamine, n-C14:1) (periplasm)
   H2O + Phosphatidylethanolamine (ditetradec-7-enoyl, n-C14:1) -> 2-Acyl-sn-glycero-3-phosphoethanolamine (n-C14:1) + H+ + Tetradecenoate (n-C14:1)  (periplasm)

110. Phospholipase A1 (phosphatidylethanolamine, n-C18:1) (periplasm)
   H2O + Phosphatidylethanolamine (dioctadec-11-enoyl, n-C18:1) -> 2-Acyl-sn-glycero-3-phosphoethanolamine (n-C18:1) + H+ + Octadecenoate (n-C18:1)  (periplasm)

111. Phospholipase A2 (phosphatidylethanolamine, n-C18:0) (periplasm)
   H2O + Phosphatidylethanolamine (dioctadecanoyl, n-C18:0) -> 1-Acyl-sn-glycero-3-phosphoethanolamine (n-C18:0) + H+ + Octadecanoate (n-C18:0)  (periplasm)

112. Lysophospholipase L1 (2-acylglycerophosphoethanolamine, n-C18:0) (periplasm)
   1-Acyl-sn-glycero-3-phosphoethanolamine (n-C18:0) + H2O -> Sn-Glycero-3-phosphoethanolamine + H+ + Octadecanoate (n-C18:0)  (periplasm)

113. Glycerophosphodiester phosphodiesterase (Glycerophosphoethanolamine), EC 3.1.4.46
   Sn-Glycero-3-phosphoethanolamine + H2O -> Ethanolamine + Glycerol 3-phosphate + H+  (periplasm)
   Genes: AAL94007_1

114. Sulfite reductase
   5 H+ + 3 NADH + Sulfite -> 3 H2O + Hydrogen sulfide + 3 NAD+  (cytosol)

Subsystem: Glycerophospholipid metabolism